Vitamins and Cofactor Biosynthesis in an organism or community that the file does not name
Subsystem of B_fragilis_enterotoxigenic (behzadk/ParaGEM), a genome-scale metabolic model of an organism or community that the file does not name. It holds 7 reactions and 5 genes.
The model file names no subsystems; reactions are grouped by the subsystem or pathway that their identifiers have in BiGG, VMH, KEGG or MetaCyc, so a group may be only a fragment of its pathway.

- 2 S-Adenosyl-L-methionine + Coproporphyrinogen III + 2 NADPH + 2 Ferredoxin (oxidized form 4:2) -> 2 CO2 + 2 5'-Deoxyadenosine + 2 H+ + 2 L-Methionine + 2 NADP+ + Protoporphyrinogen IX + 2 Ferredoxin (reduced form 4:2) in the cytosol. Oxygen Independent coproporphyrinogen-III oxidase, encoded by ATCC43860_01884.
- 3 FAD + Protoporphyrinogen IX -> 3 FADH2 + Protoporphyrin in the cytosol. Protoporphyrinogen oxidase (anaerobic, FAD), encoded by ATCC43860_03186.
- 4-Amino-5-hydroxymethyl-2-methylpyrimidine + CTP -> 4-Amino-2-methyl-5-phosphomethylpyrimidine + CDP + H+ in the cytosol. Hydroxymethylpyrimidine kinase (CTP), encoded by ATCC43860_03411.
- 4-Amino-5-hydroxymethyl-2-methylpyrimidine + UTP -> 4-Amino-2-methyl-5-phosphomethylpyrimidine + H+ + UDP in the cytosol. Hydroxymethylpyrimidine kinase (UTP), encoded by ATCC43860_03411.
- 4-Amino-5-hydroxymethyl-2-methylpyrimidine + GTP -> 4-Amino-2-methyl-5-phosphomethylpyrimidine + GDP + H+ in the cytosol. Hydroxymethylpyrimidine kinase (GTP), encoded by ATCC43860_03411.
- FADH2 + H+ + 5,10-Methylenetetrahydrofolate -> 5-Methyltetrahydrofolate + FAD in the cytosol. 5,10-methylenetetrahydrofolate reductase (FADH2) (EC 1.7.99.5), encoded by ATCC43860_02207.
- D-4'-Phosphopantothenate + CTP + L-Cysteine -> N-((R)-4-Phosphopantothenoyl)-L-cysteine + CDP + H+ + Phosphate in the cytosol. Phosphopantothenate-cysteine ligase (EC 6.3.2.5), encoded by ATCC43860_00630.

Genes: ATCC43860_01884, ATCC43860_03411, ATCC43860_02207, ATCC43860_00630, ATCC43860_03186